A KEGG organism pathway
Organism: Merops nubicus (carmine bee-eater) (Eukaryotes > Animals > Birds > other Telluraves) (part 4 of 10)
Genes are placed on KEGG's reference pathway by orthology. The organism may not use every step.

Reaction sequence 60 (genes listed for only part of it)
7) S-Methyl-5-thio-D-ribulose 1-phosphate <=> 2,3-Diketo-5-methylthiopentyl-1-phosphate. S-Methyl-5-thio-D-ribulose 1-phosphate <=> 2,3-Diketo-5-methylthiopentyl-1-phosphate + H2O (R07392, EC 4.2.1.109). Catalysed by methylthioribulose-1-phosphate dehydratase: APIP (103778825).
8) 2,3-Diketo-5-methylthiopentyl-1-phosphate <=> 2-Hydroxy-3-keto-5-methylthiopentenyl-1-phosphate. Reaction R07393. No gene is listed for this step.
9) 2-Hydroxy-3-keto-5-methylthiopentenyl-1-phosphate <=> 1,2-Dihydroxy-5-(methylthio)pent-1-en-3-one. Reaction R07394. No gene is listed for this step.
Alternative to steps 8-9: 2,3-Diketo-5-methylthiopentyl-1-phosphate <=> 1,2-Dihydroxy-5-(methylthio)pent-1-en-3-one. 2,3-Diketo-5-methylthiopentyl-1-phosphate + H2O <=> 1,2-Dihydroxy-5-(methylthio)pent-1-en-3-one + Orthophosphate (R07395, EC 3.1.3.77). Catalysed by enolase-phosphatase E1: 103768858.
10) 1,2-Dihydroxy-5-(methylthio)pent-1-en-3-one <=> 4-Methylthio-2-oxobutanoic acid. 1,2-Dihydroxy-5-(methylthio)pent-1-en-3-one + Oxygen <=> 4-Methylthio-2-oxobutanoic acid + Formate (R07364, EC 1.13.11.54). Catalysed by 1,2-dihydroxy-3-keto-5-methylthiopentene dioxygenase: ADI1 (103769473).
11) 4-Methylthio-2-oxobutanoic acid <=> L-Methionine. 4-Methylthio-2-oxobutanoic acid + L-Glutamate <=> L-Methionine + 2-Oxoglutarate (R07396, EC 2.6.1.5). Catalysed by tyrosine aminotransferase: TAT.

Reaction sequence 61 (genes listed for only part of it)
1) L-Leucine <=> 4-Methyl-2-oxopentanoate. L-Leucine + 2-Oxoglutarate <=> 4-Methyl-2-oxopentanoate + L-Glutamate (R01090, EC 2.6.1.42). Catalysed by branched-chain amino acid aminotransferase: 103771766.
2) 4-Methyl-2-oxopentanoate + Enzyme N6-(lipoyl)lysine => [Dihydrolipoyllysine-residue (2-methylpropanoyl)transferase] S-(3-methylbutanoyl)dihydrolipoyllysine. 4-Methyl-2-oxopentanoate + Thiamin diphosphate <=> 3-Methyl-1-hydroxybutyl-ThPP + CO2 (R07601, EC 1.2.4.4). Catalysed by 2-oxoisovalerate dehydrogenase E1 component subunit beta: BCKDHB (103776804). Then: 3-Methyl-1-hydroxybutyl-ThPP + Enzyme N6-(lipoyl)lysine <=> [Dihydrolipoyllysine-residue (2-methylpropanoyl)transferase] S-(3-methylbutanoyl)dihydrolipoyllysine + Thiamin diphosphate (R07602, EC 1.2.4.4). Catalysed by 2-oxoisovalerate dehydrogenase E1 component subunit beta: BCKDHB.
3) [Dihydrolipoyllysine-residue (2-methylpropanoyl)transferase] S-(3-methylbutanoyl)dihydrolipoyllysine <=> 3-Methylbutanoyl-CoA + Enzyme N6-(dihydrolipoyl)lysine. 3-Methylbutanoyl-CoA + Enzyme N6-(dihydrolipoyl)lysine <=> CoA + [Dihydrolipoyllysine-residue (2-methylpropanoyl)transferase] S-(3-methylbutanoyl)dihydrolipoyllysine (R04097, EC 2.3.1.168). Catalysed by 2-oxoisovalerate dehydrogenase E2 component (dihydrolipoyl transacylase): DBT (103770879).
4) Enzyme N6-(dihydrolipoyl)lysine <=> Enzyme N6-(lipoyl)lysine. Reaction R07618 (DLD), as in step 6 of reaction sequence 56.
5) From the product of step 3: 3-Methylbutanoyl-CoA <=> 3-Methylcrotonyl-CoA. 3-Methylbutanoyl-CoA + FAD <=> 3-Methylcrotonyl-CoA + FADH2 (R04095, EC 1.3.8.4, 1.3.8.7). Catalysed by acyl-CoA dehydrogenase: ACADM; isovaleryl-CoA dehydrogenase: IVD (103775205).
6) 3-Methylcrotonyl-CoA <=> 3-Methylglutaconyl-CoA. ATP + 3-Methylcrotonyl-CoA + HCO3- <=> ADP + Orthophosphate + 3-Methylglutaconyl-CoA (R04138, EC 6.4.1.4). Catalysed by 3-methylcrotonyl-CoA carboxylase alpha subunit: MCCC1 (103769987); 3-methylcrotonyl-CoA carboxylase beta subunit: 103769001, MCCC2 (103773676).
7) 3-Methylglutaconyl-CoA <=> (S)-3-Hydroxy-3-methylglutaryl-CoA. Reaction R02085. No gene is listed for this step.
8) (S)-3-Hydroxy-3-methylglutaryl-CoA <=> Acetoacetate. (S)-3-Hydroxy-3-methylglutaryl-CoA <=> Acetyl-CoA + Acetoacetate (R01360, EC 4.1.3.4). Catalysed by hydroxymethylglutaryl-CoA lyase: HMGCLL1 (103778468), HMGCL (103781103).

Reaction sequence 62 (genes listed for only part of it)
1) 1-Phosphatidyl-D-myo-inositol <=> (GlcNAc)1 (Ino-P)1. UDP-N-acetyl-D-glucosamine + 1-Phosphatidyl-D-myo-inositol <=> UDP + G00143 (R05916, EC 2.4.1.198). Catalysed by phosphatidylinositol N-acetylglucosaminyltransferase subunit A: PIGA (103781200); phosphatidylinositol N-acetylglucosaminyltransferase subunit H: PIGH (103782150); phosphatidylinositol N-acetylglucosaminyltransferase subunit Q: PIGQ (103779957); phosphatidylinositol N-acetylglucosaminyltransferase subunit P: PIGP (103774301); phosphatidylinositol N-acetylglucosaminyltransferase subunit Y: PIGY (103773115).
2) (GlcNAc)1 (Ino-P)1 <=> (GlcN)1 (Ino-P)1. Reaction R05917. No gene is listed for this step.
3) (GlcN)1 (Ino-P)1 <=> (GlcN)1 (Ino(acyl)-P)1. G00144 + Palmitoyl-CoA <=> G00145 + CoA (R05918, EC 2.3.-.-). Catalysed by glucosaminylphosphatidylinositol acyltransferase: PIGW (103767865).
4) (GlcN)1 (Ino(acyl)-P)1 <=> (GlcN)1 (Ino(acyl)-P)1 (Man)1. Dolichyl phosphate D-mannose + G00145 <=> Dolichyl phosphate + G00146 (R05919, EC 2.4.1.-). Catalysed by GPI mannosyltransferase 1 subunit M: PIGM (103778432); GPI mannosyltransferase 1 subunit X: PIGX (103768379).
5) (GlcN)1 (Ino(acyl)-P)1 (Man)1 <=> (GlcN)1 (Ino(acyl)-P)1 (Man)2. G00146 + Dolichyl phosphate D-mannose <=> G13128 + Dolichyl phosphate (R12350, EC 2.4.1.-). Catalysed by GPI mannosyltransferase 2: PIGV (103779799).
6) (GlcN)1 (Ino(acyl)-P)1 (Man)2 <=> (GlcN)1 (Ino(acyl)-P)1 (Man)2 (EtN)1 (P)1. G13128 + Phosphatidylethanolamine <=> G00148 + 1,2-Diacyl-sn-glycerol (R12351, EC 2.7.-.-). Catalysed by GPI ethanolamine phosphate transferase 1: 103771342.
7) (GlcN)1 (Ino(acyl)-P)1 (Man)2 (EtN)1 (P)1 <=> (GlcN)1 (Ino(acyl)-P)1 (Man)3 (EtN)1 (P)1. Dolichyl phosphate D-mannose + G00148 <=> Dolichyl phosphate + G00149 (R05922, EC 2.4.1.-). Catalysed by GPI mannosyltransferase 3: PIGB (103770991).
8) (GlcN)1 (Ino(acyl)-P)1 (Man)3 (EtN)1 (P)1 <=> (GlcN)1 (Ino(acyl)-P)1 (Man)3 (EtN)2 (P)2. Phosphatidylethanolamine + G00149 <=> 1,2-Diacyl-sn-glycerol + G13044 (R08107, EC 2.7.-.-). Catalysed by GPI ethanolamine phosphate transferase 2/3 subunit F: PIGF (103773366).
9) (GlcN)1 (Ino(acyl)-P)1 (Man)3 (EtN)2 (P)2 <=> (GlcN)1 (Ino(acyl)-P)1 (Man)3 (EtN)3 (P)3. Phosphatidylethanolamine + G13044 <=> 1,2-Diacyl-sn-glycerol + G13152 (R12702, EC 2.7.-.-). Catalysed by GPI ethanolamine phosphate transferase 2/3 subunit F: PIGF.

Reaction sequence 63 (genes listed for only part of it)
1) Dolichyl phosphate D-mannose + [Protein]-L-serine <=> (Man)1 (Ser/Thr)1. Dolichyl phosphate D-mannose + [Protein]-L-serine <=> Dolichyl phosphate + G13027 (R07620, EC 2.4.1.109). Catalysed by dolichyl-phosphate-mannose-protein mannosyltransferase: POMT1 (103777145), POMT2 (103778666).
2) (Man)1 (Ser/Thr)1 <=> (GlcNAc)1 (Man)1 (Ser/Thr)1. UDP-N-acetyl-D-glucosamine + G13027 <=> UDP + G13087 (R11407, EC 2.4.1.312). Catalysed by protein O-mannose beta-1,4-N-acetylglucosaminyltransferase: POMGNT2 (103771778).
3) (GlcNAc)1 (Man)1 (Ser/Thr)1 <=> O-mannose core M3. G13087 + UDP-N-acetyl-D-galactosamine <=> O-mannose core M3 + UDP (R12292, EC 2.4.1.313). Catalysed by beta-1,3-N-acetylgalactosaminyltransferase 2: B3GALNT2 (103773127).
4) O-mannose core M3 <=> Phospho-core M3. O-mannose core M3 + ATP <=> Phospho-core M3 + ADP (R12293, EC 2.7.1.183). Catalysed by glycoprotein-mannosyl O6-kinase: POMK (103775806).
5) New starting compound: CTP + D-Ribitol 5-phosphate <=> CDP-ribitol. Reaction R02921. No gene is listed for this step.
6) CDP-ribitol + Phospho-core M3 <=> (GalNAc)1 (GlcNAc)1 (Man)1 (Rib-ol)1 (P)2 (Ser/Thr)1. Phospho-core M3 + CDP-ribitol <=> G13093 + CMP (R12294, EC 2.7.8.-). Catalysed by fukutin: FKTN (103771290).
7) (GalNAc)1 (GlcNAc)1 (Man)1 (Rib-ol)1 (P)2 (Ser/Thr)1 <=> (GalNAc)1 (GlcNAc)1 (Man)1 (Rib-ol)2 (P)3 (Ser/Thr)1. Reaction R12295. No gene is listed for this step.
8) (GalNAc)1 (GlcNAc)1 (Man)1 (Rib-ol)2 (P)3 (Ser/Thr)1 <=> (GalNAc)1 (GlcNAc)1 (Man)1 (Rib-ol)2 (Xyl)1 (P)3 (Ser/Thr)1. UDP-D-xylose + G13094 <=> UDP + G13095 (R12244, EC 2.4.2.61). Catalysed by alpha-dystroglycan beta1,4-xylosyltransferase: RXYLT1 (103768433).
9) (GalNAc)1 (GlcNAc)1 (Man)1 (Rib-ol)2 (Xyl)1 (P)3 (Ser/Thr)1 <=> (GalNAc)1 (GlcA)1 (GlcNAc)1 (Man)1 (Rib-ol)2 (Xyl)1 (P)3 (Ser/Thr)1. Reaction R12296. No gene is listed for this step.
10) (GalNAc)1 (GlcA)1 (GlcNAc)1 (Man)1 (Rib-ol)2 (Xyl)1 (P)3 (Ser/Thr)1 <=> (GalNAc)1 (GlcA)1 (GlcNAc)1 (Man)1 (Rib-ol)2 (Xyl)2 (P)3 (Ser/Thr)1. G13096 + UDP-D-xylose <=> G13097 + UDP (R12297, EC 2.4.2.-). Catalysed by glycosyltransferase-like protein LARGE: 103771258, 103772950.
11) (GalNAc)1 (GlcA)1 (GlcNAc)1 (Man)1 (Rib-ol)2 (Xyl)2 (P)3 (Ser/Thr)1 <=> (GalNAc)1 (GlcA)2 (GlcNAc)1 (Man)1 (Rib-ol)2 (Xyl)2 (P)3 (Ser/Thr)1. G13097 + UDP-D-glucuronate <=> G13098 + UDP (R12298, EC 2.4.1.-). Catalysed by glycosyltransferase-like protein LARGE: 103771258, 103772950.

Reaction sequence 64
1) D-Glucose 1-phosphate <=> UDP-glucose. Reaction R00289 (UGP2), as in step 3 of reaction sequence 37.
2) UDP-glucose <=> UDP-glucuronate. Reaction R00286 (UGDH), as in step 1 of reaction sequence 6.
3) UDP-glucuronate <=> beta-D-Glucuronoside. Reaction R01383 (103771877, 103771878, 103772172, 103772653, 103778565), as in step 2 of reaction sequence 6.
4) beta-D-Glucuronoside <=> D-Glucuronate. Reaction R01478 (KL), as in step 3 of reaction sequence 6.
5) D-Glucuronate <=> L-Gulonate. Reaction R01481 (103780279), as in step 4 of reaction sequence 6.
6) L-Gulonate <=> L-Gulono-1,4-lactone. L-Gulono-1,4-lactone + H2O <=> L-Gulonate (R02933, EC 3.1.1.17). Catalysed by gluconolactonase: 103771393, 103771394.
7) L-Gulono-1,4-lactone => Ascorbate. L-Gulono-1,4-lactone + Oxygen <=> L-xylo-Hexulonolactone + Hydrogen peroxide (R03184, EC 1.1.3.8). Catalysed by L-gulonolactone oxidase: 103778494. Then: Ascorbate <=> L-xylo-Hexulonolactone (R00647). Non-enzymatic. Alternatively: L-Gulono-1,4-lactone + Oxygen <=> Ascorbate + Hydrogen peroxide (R10053, EC 1.1.3.8). Catalysed by L-gulonolactone oxidase: 103778494.

Reaction sequence 65 (genes listed for only part of it)
1) L-Glutamate <=> L-Glutamyl-tRNA(Glu). tRNA(Glu) + L-Glutamate + ATP <=> L-Glutamyl-tRNA(Glu) + Diphosphate + AMP (R05578, EC 6.1.1.17). Catalysed by glutamyl-tRNA synthetase: EARS2 (103772278); bifunctional glutamyl/prolyl-tRNA synthetase: EPRS1 (103774877).
2) L-Glutamyl-tRNA(Glu) <=> (S)-4-Amino-5-oxopentanoate. Reaction R04109. No gene is listed for this step.
3) (S)-4-Amino-5-oxopentanoate <=> 5-Aminolevulinate. Reaction R02272. No gene is listed for this step.
4) 5-Aminolevulinate <=> Porphobilinogen. 2 5-Aminolevulinate <=> Porphobilinogen + 2 H2O (R00036, EC 4.2.1.24). Catalysed by porphobilinogen synthase: ALAD (103767888).
5) Porphobilinogen <=> Hydroxymethylbilane. 4 Porphobilinogen + H2O <=> Hydroxymethylbilane + 4 Ammonia (R00084, EC 2.5.1.61). Catalysed by hydroxymethylbilane synthase: HMBS (103776242).
6) Hydroxymethylbilane <=> Uroporphyrinogen III. Hydroxymethylbilane <=> Uroporphyrinogen III + H2O (R03165, EC 4.2.1.75). Catalysed by uroporphyrinogen-III synthase: UROS (103780416).
7) Uroporphyrinogen III <=> Coproporphyrinogen III. Uroporphyrinogen III <=> Coproporphyrinogen III + 4 CO2 (R03197, EC 4.1.1.37). Catalysed by uroporphyrinogen decarboxylase: UROD (103777876).
8) Coproporphyrinogen III <=> Protoporphyrinogen IX. Coproporphyrinogen III + Oxygen <=> Protoporphyrinogen IX + 2 CO2 + 2 H2O (R03220, EC 1.3.3.3). Catalysed by coproporphyrinogen III oxidase: CPOX (103772961).
9) Protoporphyrinogen IX <=> Protoporphyrin. Reaction R03222 or R09489 or R12605. No gene is listed for this step.
10) Protoporphyrin <=> Heme. Protoporphyrin + Fe2+ <=> Heme + 2 H+ (R00310, EC 4.98.1.1). Catalysed by protoporphyrin/coproporphyrin ferrochelatase: FECH (103781271).

Reaction sequence 66 (genes listed for only part of it)
1) (GlcNAc)3 (Man)5 (Asn)1 <=> (GlcNAc)3 (Man)3 (Asn)1. G00013 + 2 H2O <=> G00014 + 2 alpha-D-Mannose (R05984, EC 3.2.1.114). Catalysed by alpha-mannosidase II: 103781774.
2) (GlcNAc)3 (Man)3 (Asn)1 <=> (GlcNAc)4 (Man)3 (Asn)1. Reaction R05985. No gene is listed for this step.
3) (GlcNAc)4 (Man)3 (Asn)1 <=> (GlcNAc)5 (Man)3 (Asn)1. Reaction R05986. No gene is listed for this step.
4) From the product of step 2: (GlcNAc)4 (Man)3 (Asn)1 <=> (GlcNAc)5 (Man)3 (Asn)1. UDP-N-acetyl-D-glucosamine + G00015 <=> UDP + G00020 (R05987, EC 2.4.1.145). Catalysed by alpha-1,3-mannosylglycoprotein beta-1,4-N-acetylglucosaminyltransferase A/B: MGAT4B (103771775), MGAT4A (103772224), 103781800.
5) (GlcNAc)5 (Man)3 (Asn)1 <=> (GlcNAc)6 (Man)3 (Asn)1. UDP-N-acetyl-D-glucosamine + G00020 <=> UDP + G00021 (R05991, EC 2.4.1.155). Catalysed by alpha-1,3(6)-mannosylglycoprotein beta-1,6-N-acetyl-glucosaminyltransferase: MGAT5 (103774286); mannosyl alpha-1,6-glycoprotein beta-1,6-N-acetyl-glucosaminyltransferase, isozyme B: MGAT5B (103775608).
6) (GlcNAc)6 (Man)3 (Asn)1 <=> (GlcNAc)7 (Man)3 (Asn)1. UDP-N-acetyl-D-glucosamine + G00021 <=> UDP + G00022 (R05992, EC 2.4.1.201). Catalysed by alpha-1,3-mannosylglycoprotein beta-1,4-N-acetylglucosaminyltransferase C: 103779020, MGAT4C (103780585).
7) From the product of step 2: (GlcNAc)4 (Man)3 (Asn)1 <=> Core fucose. GDP-L-fucose + G00015 <=> GDP + Core fucose (R05988, EC 2.4.1.68). Catalysed by glycoprotein 6-alpha-L-fucosyltransferase: FUT8 (103772181).
8) Core fucose <=> (Gal)2 (GlcNAc)4 (LFuc)1 (Man)3 (Asn)1. 2 UDP-D-galactose + Core fucose <=> 2 UDP + G00017 (R05989, EC 2.4.1.38). Catalysed by beta-1,4-galactosyltransferase 2: B4GALT2 (103781995); beta-1,4-galactosyltransferase 3: B4GALT3 (103771913).
9) (Gal)2 (GlcNAc)4 (LFuc)1 (Man)3 (Asn)1 <=> DS 3. 2 CMP-N-acetylneuraminate + G00017 <=> 2 CMP + DS 3 (R05990, EC 2.4.3.1). Catalysed by beta-galactoside alpha-2,6-sialyltransferase (sialyltransferase 1): ST6GAL1 (103781524).

Reaction sequence 67 (genes listed for only part of it)
1) 4-Hydroxybenzoate + all-trans-Polyprenyl diphosphate <=> 4-Hydroxy-3-polyprenylbenzoate. Reaction R05000. No gene is listed for this step.
2) 4-Hydroxy-3-polyprenylbenzoate <=> 3,4-Dihydroxy-5-polyprenylbenzoate. 4-Hydroxy-3-polyprenylbenzoate + 2 Reduced [2Fe-2S] ferredoxin + Oxygen + 2 H+ <=> 3,4-Dihydroxy-5-polyprenylbenzoate + 2 Oxidized [2Fe-2S] ferredoxin + H2O (R08770, EC 1.14.15.45). Catalysed by 4-hydroxy-3-polyprenylbenzoate 5-hydroxylase / 2-methoxy-6-polyprenylphenol 4-hydroxylase: COQ6 (103780389).
3) 3,4-Dihydroxy-5-polyprenylbenzoate <=> 3-Methoxy-4-hydroxy-5-polyprenylbenzoate. 3,4-Dihydroxy-5-polyprenylbenzoate + S-Adenosyl-L-methionine <=> 3-Methoxy-4-hydroxy-5-polyprenylbenzoate + S-Adenosyl-L-homocysteine (R08771, EC 2.1.1.114). Catalysed by polyprenyldihydroxybenzoate methyltransferase / 3-demethylubiquinol 3-O-methyltransferase: COQ3 (103768417).
4) 3-Methoxy-4-hydroxy-5-polyprenylbenzoate <=> 2-Polyprenyl-6-methoxyphenol. 3-Methoxy-4-hydroxy-5-polyprenylbenzoate <=> 2-Polyprenyl-6-methoxyphenol + CO2 (R08772, EC 4.1.1.130). Catalysed by 4-hydroxy-3-methoxy-5-polyprenylbenzoate decarboxylase: COQ4 (103778548).
5) 2-Polyprenyl-6-methoxyphenol <=> 2-Methoxy-6-all-trans-polyprenyl-1,4-benzoquinol. 2-Polyprenyl-6-methoxyphenol + 2 Reduced [2Fe-2S] ferredoxin + Oxygen + 2 H+ <=> 2-Methoxy-6-all-trans-polyprenyl-1,4-benzoquinol + 2 Oxidized [2Fe-2S] ferredoxin + H2O (R13426, EC 1.14.15.46). Catalysed by 4-hydroxy-3-polyprenylbenzoate 5-hydroxylase / 2-methoxy-6-polyprenylphenol 4-hydroxylase: COQ6.
6) 2-Methoxy-6-all-trans-polyprenyl-1,4-benzoquinol <=> 5-Methoxy-2-methyl-3-(all-trans-polyprenyl)benzene-1,4-diol. S-Adenosyl-L-methionine + 2-Methoxy-6-all-trans-polyprenyl-1,4-benzoquinol <=> S-Adenosyl-L-homocysteine + 5-Methoxy-2-methyl-3-(all-trans-polyprenyl)benzene-1,4-diol (R09737, EC 2.1.1.201). Catalysed by 2-methoxy-6-polyprenyl-1,4-benzoquinol methylase: COQ5 (103778066).
7) 5-Methoxy-2-methyl-3-(all-trans-polyprenyl)benzene-1,4-diol => 2-Polyprenyl-3-methyl-6-methoxy-1,4-benzoquinone. Reaction R13456. No gene is listed for this step.
8) 2-Polyprenyl-3-methyl-6-methoxy-1,4-benzoquinone <=> 2-Polyprenyl-3-methyl-5-hydroxy-6-methoxy-1,4-benzoquinone. 2-Polyprenyl-3-methyl-6-methoxy-1,4-benzoquinone + NADH + Oxygen <=> 2-Polyprenyl-3-methyl-5-hydroxy-6-methoxy-1,4-benzoquinone + NAD+ + H2O (R13408, EC 1.14.13.253). Catalysed by 3-demethoxyubiquinone 3-hydroxylase (NADH): COQ7 (103772429).
9) 2-Polyprenyl-3-methyl-5-hydroxy-6-methoxy-1,4-benzoquinone <=> Ubiquinone. 2-Polyprenyl-3-methyl-5-hydroxy-6-methoxy-1,4-benzoquinone + S-Adenosyl-L-methionine <=> Ubiquinone + S-Adenosyl-L-homocysteine (R08781, EC 2.1.1.64). Catalysed by polyprenyldihydroxybenzoate methyltransferase / 3-demethylubiquinol 3-O-methyltransferase: COQ3.

Reaction sequence 68 (genes listed for only part of it)
1) Propanoyl-CoA <=> Propenoyl-CoA. Electron-transferring flavoprotein + Propanoyl-CoA <=> Reduced electron-transferring flavoprotein + Propenoyl-CoA (R04432, EC 1.3.8.1). Catalysed by butyryl-CoA dehydrogenase: ACADS. Alternatively: Propanoyl-CoA + Oxygen <=> Propenoyl-CoA + Hydrogen peroxide (R12356, EC 1.3.3.6). Catalysed by acyl-CoA oxidase: ACOX3, ACOX1.
2) Propenoyl-CoA <=> 3-Hydroxypropionyl-CoA. 3-Hydroxypropionyl-CoA <=> Propenoyl-CoA + H2O (R03045, EC 4.2.1.17). Catalysed by enoyl-CoA hydratase: ECHS1; enoyl-CoA hydratase / 3-hydroxyacyl-CoA dehydrogenase / 3,2-trans-enoyl-CoA isomerase: EHHADH; enoyl-CoA hydratase / long-chain 3-hydroxyacyl-CoA dehydrogenase: HADHA.
3) 3-Hydroxypropionyl-CoA <=> 3-Hydroxypropanoate. 3-Hydroxypropanoate + CoA <=> 3-Hydroxypropionyl-CoA + H2O (R03158, EC 3.1.2.4). Catalysed by 3-hydroxyisobutyryl-CoA hydrolase: HIBCH (103778836).
4) 3-Hydroxypropanoate <=> 3-Oxopropanoate. Reaction R01608. No gene is listed for this step.
5) 3-Oxopropanoate <=> Acetyl-CoA. 3-Oxopropanoate + CoA + NAD+ <=> Acetyl-CoA + CO2 + NADH + H+ (R00705, EC 1.2.1.18, 1.2.1.27). Catalysed by malonate-semialdehyde dehydrogenase (acetylating) / methylmalonate-semialdehyde dehydrogenase: ALDH6A1 (103782416). Alternatively: 3-Oxopropanoate + CoA + NADP+ <=> Acetyl-CoA + CO2 + NADPH + H+ (R00706, EC 1.2.1.18). Catalysed by malonate-semialdehyde dehydrogenase (acetylating) / methylmalonate-semialdehyde dehydrogenase: ALDH6A1.

Reaction sequence 69 (genes listed for only part of it)
1) [Protein]-L-serine + UDP-N-acetyl-D-galactosamine <=> Tn antigen. UDP-N-acetyl-D-galactosamine + [Protein]-L-serine <=> UDP + Tn antigen (R05907, EC 2.4.1.41). Catalysed by polypeptide N-acetylgalactosaminyltransferase: GALNT16 (103768881), GALNT2 (103773111), 103774752, GALNT3 (103774829), GALNT15 (103775416), GALNT7 (103775555), GALNT14 (103775888), GALNT9 (103777999), GALNT11 (103778094), GALNT4 (103779610), GALNT12 (103779664), GALNT1 (103780842).
2) Tn antigen <=> Thomsen-Friedenreich antigen. UDP-D-galactose + Tn antigen <=> UDP + Thomsen-Friedenreich antigen (R05908, EC 2.4.1.122). Catalysed by glycoprotein-N-acetylgalactosamine 3-beta-galactosyltransferase: C1GALT1 (103775383); C1GALT1-specific chaperone 1: C1GALT1C1 (103777071).
3) Thomsen-Friedenreich antigen <=> (Gal)1 (GalNAc)1 (GlcNAc)1 (Ser/Thr)1. UDP-N-acetyl-D-glucosamine + Thomsen-Friedenreich antigen <=> UDP + G00025 (R05912, EC 2.4.1.102). Catalysed by beta-1,3-galactosyl-O-glycosyl-glycoprotein beta-1,6-N-acetylglucosaminyltransferase: GCNT1 (103769372); N-acetylglucosaminyltransferase 3, mucin type: GCNT3 (103780144); beta-1,6-N-acetylglucosaminyltransferase 4: GCNT4 (103769594).
4) From the product of step 1: Tn antigen <=> (GalNAc)1 (GlcNAc)1 (Ser/Thr)1. Reaction R05909. No gene is listed for this step.
5) (GalNAc)1 (GlcNAc)1 (Ser/Thr)1 <=> (GalNAc)1 (GlcNAc)2 (Ser/Thr)1. UDP-N-acetyl-D-glucosamine + G00028 <=> UDP + G00029 (R05915, EC 2.4.1.148). Catalysed by N-acetylglucosaminyltransferase 3, mucin type: GCNT3.
6) From the product of step 1: Tn antigen <=> (GalNAc)1 (GlcNAc)1 (Ser/Thr)1. UDP-N-acetyl-D-glucosamine + Tn antigen <=> UDP + G00031 (R05910, EC 2.4.1.102). Catalysed by beta-1,3-galactosyl-O-glycosyl-glycoprotein beta-1,6-N-acetylglucosaminyltransferase: GCNT1.

Reaction sequence 70 (genes listed for only part of it)
1) L-Tryptophan <=> L-Formylkynurenine. L-Tryptophan + Oxygen <=> L-Formylkynurenine (R00678, EC 1.13.11.11, 1.13.11.52). Catalysed by tryptophan 2,3-dioxygenase: TDO2 (103780323); indoleamine 2,3-dioxygenase: 103770321.
2) L-Formylkynurenine <=> L-Kynurenine. Reaction R01959. No gene is listed for this step.
3) L-Kynurenine <=> 3-Hydroxy-L-kynurenine. L-Kynurenine + Oxygen + NADPH + H+ <=> 3-Hydroxy-L-kynurenine + NADP+ + H2O (R01960, EC 1.14.13.9). Catalysed by kynurenine 3-monooxygenase: KMO (103780281).
4) 3-Hydroxy-L-kynurenine <=> 3-Hydroxyanthranilate. 3-Hydroxy-L-kynurenine + H2O <=> 3-Hydroxyanthranilate + L-Alanine (R02668, EC 3.7.1.3). Catalysed by kynureninase: KYNU (103781678).
5) 3-Hydroxyanthranilate <=> 2-Amino-3-carboxymuconate semialdehyde. Reaction R02665. No gene is listed for this step.
6) 2-Amino-3-carboxymuconate semialdehyde <=> 2-Aminomuconate semialdehyde. 2-Amino-3-carboxymuconate semialdehyde <=> 2-Aminomuconate semialdehyde + CO2 (R04323, EC 4.1.1.45). Catalysed by aminocarboxymuconate-semialdehyde decarboxylase: ACMSD (103781247).
7) 2-Aminomuconate semialdehyde <=> 2-Aminomuconate. 2-Aminomuconate semialdehyde + NAD+ + H2O <=> 2-Aminomuconate + H+ + NADH (R03889, EC 1.2.1.32). Catalysed by aminomuconate-semialdehyde dehydrogenase: ALDH8A1 (103779110).

Reaction sequence 71 (genes listed for only part of it)
1) Acetyl-CoA <=> Acetoacetyl-CoA. Reaction R00238 (ACAT1, ACAT2, ACAA2, HADHB, ACAA1), as in step 28 of reaction sequence 2.
2) Acetoacetyl-CoA + Acetyl-CoA <=> (S)-3-Hydroxy-3-methylglutaryl-CoA. (S)-3-Hydroxy-3-methylglutaryl-CoA + CoA <=> Acetyl-CoA + H2O + Acetoacetyl-CoA (R01978, EC 2.3.3.10). Catalysed by hydroxymethylglutaryl-CoA synthase: HMGCS1 (103772253), HMGCS2 (103775637).
3) (S)-3-Hydroxy-3-methylglutaryl-CoA <=> (R)-Mevalonate. (R)-Mevalonate + CoA + 2 NADP+ <=> (S)-3-Hydroxy-3-methylglutaryl-CoA + 2 NADPH + 2 H+ (R02082, EC 1.1.1.34). Catalysed by hydroxymethylglutaryl-CoA reductase (NADPH): HMGCR (103776975).
4) (R)-Mevalonate <=> (R)-5-Phosphomevalonate. ATP + (R)-Mevalonate <=> ADP + (R)-5-Phosphomevalonate (R02245, EC 2.7.1.36). Catalysed by mevalonate kinase: MVK (103771986).
5) (R)-5-Phosphomevalonate <=> (R)-5-Diphosphomevalonate. Reaction R03245. No gene is listed for this step.
6) (R)-5-Diphosphomevalonate <=> Isopentenyl diphosphate. Reaction R01121. No gene is listed for this step.
7) Isopentenyl diphosphate <=> Dimethylallyl diphosphate (R01123, EC 5.3.3.2). Catalysed by isopentenyl-diphosphate Delta-isomerase: 103769051.

Reaction sequence 72 (genes listed for only part of it)
1) UDP <=> dUDP. Reaction R02018 (RRM1, 103772508, 103777773), as in step 7 of reaction sequence 8.
2) dUDP <=> dUTP. Reaction R02331 (NME7, 103777084, 103777892, NME6, 103782007, AK9), as in step 8 of reaction sequence 8.
3) dUTP <=> dUMP. dUTP + H2O <=> dUMP + Diphosphate (R02100, EC 3.6.1.23). Catalysed by dUTP diphosphatase: DUT (103777891).
4) dUMP <=> dTMP. dUMP + 5,10-Methylenetetrahydrofolate <=> Dihydrofolate + dTMP (R02101, EC 2.1.1.45). Catalysed by thymidylate synthase: TYMS (103775841).
5) dTMP <=> dTDP. Reaction R02094. No gene is listed for this step.
6) dTDP <=> dTTP. ATP + dTDP <=> ADP + dTTP (R02093, EC 2.7.4.6). Catalysed by nucleoside-diphosphate kinase: NME7, 103777084, 103777892, NME6, 103782007; adenylate/nucleoside-diphosphate kinase: AK9.

Reaction sequence 73 (genes listed for only part of it)
1) L-Tryptophan <=> L-Formylkynurenine. Reaction R00678 (TDO2, 103770321), as in step 1 of reaction sequence 70.
2) L-Formylkynurenine <=> L-Kynurenine. Reaction R01959. No gene is listed for this step.
3) L-Kynurenine <=> 3-Hydroxy-L-kynurenine. Reaction R01960 (KMO), as in step 3 of reaction sequence 70.
4) 3-Hydroxy-L-kynurenine <=> 3-Hydroxyanthranilate. Reaction R02668 (KYNU), as in step 4 of reaction sequence 70.
5) 3-Hydroxyanthranilate <=> 2-Amino-3-carboxymuconate semialdehyde. Reaction R02665. No gene is listed for this step.
6) 2-Amino-3-carboxymuconate semialdehyde <=> Quinolinate. Quinolinate + H2O <=> 2-Amino-3-carboxymuconate semialdehyde (R04293). Non-enzymatic.
7) Quinolinate <=> Nicotinate D-ribonucleotide. Reaction R03348. No gene is listed for this step.
8) Nicotinate D-ribonucleotide <=> Deamino-NAD+. ATP + Nicotinate D-ribonucleotide <=> Diphosphate + Deamino-NAD+ (R03005, EC 2.7.7.1, 2.7.7.18). Catalysed by nicotinamide mononucleotide adenylyltransferase: NMNAT1 (103775781), NMNAT3 (103779149), NMNAT2 (103781745).
9) Deamino-NAD+ <=> NAD+. ATP + Deamino-NAD+ + L-Glutamine + H2O <=> AMP + Diphosphate + NAD+ + L-Glutamate (R00257, EC 6.3.5.1). Catalysed by NAD+ synthase (glutamine-hydrolysing): NADSYN1 (103777414).

Reaction sequence 74 (genes listed for only part of it)
1) Tetrahydrofolate <=> 5,10-Methylenetetrahydrofolate. Reaction R00945. No gene is listed for this step.
2) 5,10-Methylenetetrahydrofolate <=> 5,10-Methenyltetrahydrofolate. 5,10-Methylenetetrahydrofolate + NADP+ <=> 5,10-Methenyltetrahydrofolate + NADPH (R01220, EC 1.5.1.5). Catalysed by methylenetetrahydrofolate dehydrogenase (NADP+) / methenyltetrahydrofolate cyclohydrolase / formyltetrahydrofolate synthetase: MTHFD1 (103773569). Alternatively: 5,10-Methylenetetrahydrofolate + NAD+ <=> 5,10-Methenyltetrahydrofolate + NADH (R01218, EC 1.5.1.15). Catalysed by methylenetetrahydrofolate dehydrogenase(NAD+) / 5,10-methenyltetrahydrofolate cyclohydrolase: MTHFD2 (103777742), 103781409.
3) 5,10-Methenyltetrahydrofolate <=> 10-Formyltetrahydrofolate. 5,10-Methenyltetrahydrofolate + H2O <=> 10-Formyltetrahydrofolate + H+ (R01655, EC 3.5.4.9). Catalysed by methylenetetrahydrofolate dehydrogenase (NADP+) / methenyltetrahydrofolate cyclohydrolase / formyltetrahydrofolate synthetase: MTHFD1; methylenetetrahydrofolate dehydrogenase(NAD+) / 5,10-methenyltetrahydrofolate cyclohydrolase: MTHFD2, 103781409.
4) 10-Formyltetrahydrofolate <=> Tetrahydrofolate. Tetrahydrofolate + Formate + ATP <=> ADP + Orthophosphate + 10-Formyltetrahydrofolate (R00943, EC 6.3.4.3). Catalysed by methylenetetrahydrofolate dehydrogenase (NADP+) / methenyltetrahydrofolate cyclohydrolase / formyltetrahydrofolate synthetase: MTHFD1; monofunctional C1-tetrahydrofolate synthase, mitochondrial: MTHFD1L (103773054).

Reaction sequence 75 (genes listed for only part of it)
1) L-Tyrosine <=> 3,4-Dihydroxy-L-phenylalanine. L-Tyrosine + Oxygen <=> 3,4-Dihydroxy-L-phenylalanine + H2O (R00731, EC 1.14.18.1). Catalysed by tyrosinase: TYR (103779458). Alternatively: Tetrahydrobiopterin + L-Tyrosine + Oxygen <=> 3,4-Dihydroxy-L-phenylalanine + Dihydrobiopterin + H2O (R01815, EC 1.14.16.2). Catalysed by tyrosine 3-monooxygenase: TH (103768523).
2) 3,4-Dihydroxy-L-phenylalanine <=> Dopamine. 3,4-Dihydroxy-L-phenylalanine <=> Dopamine + CO2 (R02080, EC 4.1.1.28). Catalysed by aromatic-L-amino-acid/L-tryptophan decarboxylase: DDC (103768869).
3) Dopamine <=> L-Noradrenaline. Dopamine + 2 Ascorbate + Oxygen <=> L-Noradrenaline + 2 Monodehydroascorbate + H2O (R02535, EC 1.14.17.1). Catalysed by dopamine beta-monooxygenase: DBH (103770274).
4) L-Noradrenaline <=> L-Adrenaline. Reaction R02533. No gene is listed for this step.

Reaction sequence 76 (genes listed for only part of it)
1) (6Z,9Z,12Z,15Z,18Z,21Z)-Tetracosahexaenoyl-CoA => (2E,6Z,9Z,12Z,15Z,18Z,21Z)-Tetracosaheptaenoyl-CoA. (6Z,9Z,12Z,15Z,18Z,21Z)-Tetracosahexaenoyl-CoA + Oxygen <=> (2E,6Z,9Z,12Z,15Z,18Z,21Z)-Tetracosaheptaenoyl-CoA + Hydrogen peroxide (R07934, EC 1.3.3.6). Catalysed by acyl-CoA oxidase: ACOX3, ACOX1.
2) (2E,6Z,9Z,12Z,15Z,18Z,21Z)-Tetracosaheptaenoyl-CoA => (3R,6Z,9Z,12Z,15Z,18Z,21Z)-3-Hydroxytetracosahexaenoyl-CoA. Reaction R07935. No gene is listed for this step.
3) (3R,6Z,9Z,12Z,15Z,18Z,21Z)-3-Hydroxytetracosahexaenoyl-CoA => (6Z,9Z,12Z,15Z,18Z,21Z)-3-Oxotetracosahexaenoyl-CoA. Reaction R07936. No gene is listed for this step.
4) (6Z,9Z,12Z,15Z,18Z,21Z)-3-Oxotetracosahexaenoyl-CoA => (4Z,7Z,10Z,13Z,16Z,19Z)-Docosahexaenoyl-CoA. (4Z,7Z,10Z,13Z,16Z,19Z)-Docosahexaenoyl-CoA + Acetyl-CoA <=> CoA + (6Z,9Z,12Z,15Z,18Z,21Z)-3-Oxotetracosahexaenoyl-CoA (R07937, EC 2.3.1.16, 2.3.1.176). Catalysed by acetyl-CoA acyltransferase 1: ACAA1; sterol carrier protein 2: 103774985.
5) New starting compound: (6Z,9Z,12Z,15Z,18Z)-Tetracosapentaenoyl-CoA => (2E,6Z,9Z,12Z,15Z,18Z)-Tetracosahexaenoyl-CoA. (6Z,9Z,12Z,15Z,18Z)-Tetracosapentaenoyl-CoA + Oxygen <=> (2E,6Z,9Z,12Z,15Z,18Z)-Tetracosahexaenoyl-CoA + Hydrogen peroxide (R07950, EC 1.3.3.6). Catalysed by acyl-CoA oxidase: ACOX3, ACOX1.
6) (2E,6Z,9Z,12Z,15Z,18Z)-Tetracosahexaenoyl-CoA => (3R,6Z,9Z,12Z,15Z,18Z)-3-Hydroxytetracosapentaenoyl-CoA. Reaction R07951. No gene is listed for this step.
7) (3R,6Z,9Z,12Z,15Z,18Z)-3-Hydroxytetracosapentaenoyl-CoA => (6Z,9Z,12Z,15Z,18Z)-3-Oxotetracosapentaenoyl-CoA. Reaction R07952. No gene is listed for this step.
8) (6Z,9Z,12Z,15Z,18Z)-3-Oxotetracosapentaenoyl-CoA => (4Z,7Z,10Z,13Z,16Z)-Docosapentaenoyl-CoA. (4Z,7Z,10Z,13Z,16Z)-Docosapentaenoyl-CoA + Acetyl-CoA <=> CoA + (6Z,9Z,12Z,15Z,18Z)-3-Oxotetracosapentaenoyl-CoA (R07953, EC 2.3.1.16, 2.3.1.176). Catalysed by acetyl-CoA acyltransferase 1: ACAA1; sterol carrier protein 2: 103774985.

Reaction sequence 77 (genes listed for only part of it)
1) Pregnenolone <=> 17alpha-Hydroxypregnenolone. Reaction R03783 (103779364), as in step 1 of reaction sequence 9.
2) 17alpha-Hydroxypregnenolone <=> 17alpha-Hydroxyprogesterone. 17alpha-Hydroxypregnenolone + NAD+ <=> 17alpha-Hydroxyprogesterone + NADH + H+ (R03327, EC 1.1.1.145, 5.3.3.1). Catalysed by 3beta-hydroxy-Delta5-steroid dehydrogenase / steroid Delta-isomerase: 103779544.
3) 17alpha-Hydroxyprogesterone <=> 5alpha-Pregnan-17alpha-ol-3,20-dione. Reaction R13215. No gene is listed for this step.
4) 5alpha-Pregnan-17alpha-ol-3,20-dione <=> 5alpha-Pregnane-3alpha,17alpha-diol-20-one. Reaction R13216 or R13217. No gene is listed for this step.
5) 5alpha-Pregnane-3alpha,17alpha-diol-20-one <=> Androsterone. 5alpha-Pregnane-3alpha,17alpha-diol-20-one + [Reduced NADPH---hemoprotein reductase] + Oxygen <=> Androsterone + Acetate + [Oxidized NADPH---hemoprotein reductase] + H2O (R13218, EC 1.14.14.32). Catalysed by steroid 17alpha-monooxygenase / 17alpha-hydroxyprogesterone deacetylase: 103779364.
6) Androsterone <=> Androstan-3alpha,17beta-diol. Androsterone + NADPH + H+ <=> Androstan-3alpha,17beta-diol + NADP+ (R13219, EC 1.1.1.64). Catalysed by testosterone 17beta-dehydrogenase (NADP+): HSD17B3.
7) Androstan-3alpha,17beta-diol <=> Dihydrotestosterone. Reaction R04330 or R08963. No gene is listed for this step.

Reaction sequence 78 (genes listed for only part of it)
1) Progesterone <=> 17alpha-Hydroxyprogesterone. Progesterone + [Reduced NADPH---hemoprotein reductase] + Oxygen <=> 17alpha-Hydroxyprogesterone + [Oxidized NADPH---hemoprotein reductase] + H2O (R02211, EC 1.14.14.19). Catalysed by steroid 17alpha-monooxygenase / 17alpha-hydroxyprogesterone deacetylase: 103779364.
2) 17alpha-Hydroxyprogesterone <=> 11-Deoxycortisol. Reaction R03326. No gene is listed for this step.
3) 11-Deoxycortisol <=> Cortisol. Reaction R02843. No gene is listed for this step.
4) Cortisol <=> Cortisone. Cortisol + NAD+ <=> Cortisone + NADH + H+ (R02834, EC 1.1.1.-). Catalysed by corticosteroid 11-beta-dehydrogenase isozyme 2: HSD11B2 (103774092). Alternatively: Cortisol + NADP+ <=> Cortisone + NADPH + H+ (R02836, EC 1.1.1.146). Catalysed by corticosteroid 11-beta-dehydrogenase isozyme 1: 103777385, HSD11B1L (103779501), HSD11B1 (103781874).

Reaction sequence 79 (genes listed for only part of it)
1) Ammonia <=> Carbamoyl phosphate. 2 ATP + Ammonia + CO2 + H2O <=> 2 ADP + Orthophosphate + Carbamoyl phosphate (R00149, EC 6.3.4.16). Catalysed by carbamoyl-phosphate synthase (ammonia): CPS1 (103771914).
2) Carbamoyl phosphate + L-Ornithine <=> L-Citrulline. Carbamoyl phosphate + L-Ornithine <=> Orthophosphate + L-Citrulline (R01398, EC 2.1.3.3). Catalysed by ornithine carbamoyltransferase: OTC (103776790).
3) L-Citrulline + L-Aspartate <=> N-(L-Arginino)succinate. Reaction R01954. No gene is listed for this step.
4) N-(L-Arginino)succinate <=> L-Arginine + Fumarate. Reaction R01086. No gene is listed for this step.
5) L-Arginine <=> L-Ornithine + Urea. Reaction R00551 (ARG2), as in step 1 of reaction sequence 44.

Reaction sequence 80
1) 1D-myo-Inositol 1,3,4,5-tetrakisphosphate <=> 1D-myo-Inositol 1,3,4-trisphosphate. 1D-myo-Inositol 1,3,4,5-tetrakisphosphate + H2O <=> 1D-myo-Inositol 1,3,4-trisphosphate + Orthophosphate (R03430, EC 3.1.3.56). Catalysed by inositol polyphosphate 5-phosphatase INPP5J/K: INPP5K (103779842).

Name of this pathway: Metabolic pathways - Merops nubicus (carmine bee-eater)
KEGG pathway mnb01100
